Anaplerotic reactions in Saccharomyces cerevisiae S288C
Subsystem of iFF708 (Sophlechim/Modelagem-in-silico-de-plataformas-microbianas-em-escala-gen-mica), a genome-scale metabolic model of Saccharomyces cerevisiae S288C. It holds 9 reactions and 9 genes.

- malate_C4H6O5 + NADP(+)_C21H28N7O17P3 => CO2_CO2 + NADPH_C21H30N7O17P3 + pyruvate_C3H4O3 in the mitochondrion. NAD-dependent malic enzyme, mitochondrial (EC 1.1.1.38), encoded by MAE1.
- beta-D-fructofuranose 1,6-bisphosphate_C6H14O12P2 => phosphate_H3O4P + beta-D-fructofuranose 6-phosphate_C6H13O9P in the cytosol. Fructose-1,6-bisphosphatase (EC 3.1.3.11), encoded by FBP1.
- isocitrate_C6H8O7 => succinate_C4H6O4 + glyoxylate_C2H2O3 in the cytosol. Isocitrate lyase (EC 4.1.3.1), encoded by ICL1.
- acetyl-CoA_C23H38N7O17P3S + glyoxylate_C2H2O3 => malate_C4H6O5 + coenzyme A_C21H36N7O16P3S in the cytosol. Malate synthase 1, glyoxysomal (EC 2.3.3.9), encoded by MLS1.
- acetyl-CoA_C23H38N7O17P3S + glyoxylate_C2H2O3 => malate_C4H6O5 + coenzyme A_C21H36N7O16P3S in the cytosol. Malate synthase 2, glyoxysomal (EC 2.3.3.9), encoded by DAL7.
- isocitrate_C6H8O7 => succinate_C4H6O4 + glyoxylate_C2H2O3 in the cytosol. Mitochondrial 2-methylisocitrate lyase (EC 4.1.3.30), encoded by ICL2.
- pyruvate_C3H4O3 + ATP_C10H16N5O13P3 + CO2_CO2 => phosphate_H3O4P + oxaloacetate_C4H4O5 + ADP_C10H15N5O10P2 in the cytosol. Pyruvate carboxylase 2 (EC 6.4.1.1), encoded by PYC2.
- oxaloacetate_C4H4O5 + ATP_C10H16N5O13P3 => phosphoenolpyruvate_C3H5O6P + ADP_C10H15N5O10P2 + CO2_CO2 in the cytosol. Phosphoenolpyruvate carboxykinase [ATP] (EC 4.1.1.49), encoded by PCK1.
- pyruvate_C3H4O3 + ATP_C10H16N5O13P3 + CO2_CO2 => phosphate_H3O4P + oxaloacetate_C4H4O5 + ADP_C10H15N5O10P2 in the cytosol. Pyruvate carboxylase 1 (EC 6.4.1.1), encoded by PYC1.